One subsystem of AGORA 1.03 Eubacterium siraeum DSM 15702, a genome-scale metabolic model of Eubacterium siraeum DSM 15702: 5 reactions and 4 genes.

reaction | equation | compartment | EC | gene rule | PMID
glutamate racemase | D-Glutamate ⇌ L-glutamate(1-) | cytosol | 5.1.1.3 | - | -
Glutamine Synthetase | ATP + L-glutamate(1-) + Ammonium → ADP + L-glutamine + H+ + phosphate | cytosol | 6.3.1.2 | 428128.7.peg.1422 | -
L-Glutamate:NADP+ oxidoreductase (transaminating) | 2 L-glutamate(1-) + NADP+ ⇌ 2-Oxoglutarate + L-glutamine + H+ + NADPH | cytosol | - | 428128.7.peg.1124 and 428128.7.peg.162 | -
glutamate dehydrogenase (NADP) | L-glutamate(1-) + H2O + NADP+ ⇌ 2-Oxoglutarate + H+ + NADPH + Ammonium | cytosol | 1.4.1.13, 1.4.1.3, 1.4.1.4 | 428128.7.peg.2201 | -
glutamate synthase (NADPH) | 2-Oxoglutarate + L-glutamine + H+ + NADPH → 2 L-glutamate(1-) + NADP+ | cytosol | 1.4.1.13 | 428128.7.peg.1124 and 428128.7.peg.162 | -

Genes: 428128.7.peg.1422, 428128.7.peg.2201, 428128.7.peg.1124, 428128.7.peg.162

Subsystem: Glutamate metabolism